One subsystem of gapfilled_cpd00264_c0 (C-CoMP-STC/GEM-mit1002), a genome-scale metabolic model of an organism or community that the file does not name: 9 reactions and 9 genes.
The model file names no subsystems; reactions are grouped by the subsystem or pathway that their identifiers have in BiGG, VMH, KEGG or MetaCyc, so a group may be only a fragment of its pathway.

reaction | equation | compartment | EC | gene rule | PMID
5-methyltetrahydrofolate:NADP+ oxidoreductase | NADP + 5-Methyltetrahydrofolate ⇌ NADPH + H+ + 5-10-Methylenetetrahydrofolate | cytosol | 1.5.1.20 | 3550 | -
5,10-methylenetetrahydrofolate:NADP+ oxidoreductase | NADP + 5-10-Methylenetetrahydrofolate ⇌ NADPH + 5-10-Methenyltetrahydrofolate | cytosol | 1.5.1.5 | 2671 | -
5,10-Methenyltetrahydrofolate 5-hydrolase(decyclizing) | H2O + 5-10-Methenyltetrahydrofolate ⇌ H+ + 10-Formyltetrahydrofolate | cytosol | 3.5.4.9 | 2671 | -
rxn03005 | 2 H+ + Tetrahydrofolate + N-Formyl-GAR ⇌ H2O + 5-10-Methenyltetrahydrofolate + GAR | cytosol | 2.1.2.2 | 2135 | -
S-Aminomethyldihydrolipoylprotein:(6S)-tetrahydrofolate aminomethyltransferase (ammonia-forming) | H2O + 5-10-Methenyltetrahydrofolate ⇌ H+ + 5-Formyltetrahydrofolate | cytosol | 2.1.2.10 | 536 or 2612 | -
5-Formyltetrahydrofolate cyclo-ligase (ADP-forming) | ATP + 5-Formyltetrahydrofolate → ADP + Phosphate + 5-10-Methenyltetrahydrofolate | cytosol | 6.3.3.2 | 2888 | -
5-methyltetrahydrofolate:NAD+ oxidoreductase | NAD + 5-Methyltetrahydrofolate ⇌ NADH + H+ + 5-10-Methylenetetrahydrofolate | cytosol | 1.5.1.20 | - | -
5,6,7,8-Tetrahydrofolate:NADP+ oxidoreductase | NADP + Tetrahydrofolate ⇌ NADPH + H+ + Dihydrofolate | cytosol | 1.5.1.3 | 3637 or 1536 or 604 | -
Dihydrofolate:NADP+ oxidoreductase | NADP + Dihydrofolate ⇌ NADPH + H+ + Folate | cytosol | 1.5.1.3 | 3637 or 1536 or 604 | -

Genes: 3550, 2671, 2888, 2135, 536, 2612, 3637, 1536, 604

Subsystem: One carbon pool by folate